Valine, leucine, and isoleucine metabolism in an organism or community that the file does not name
Subsystem of SRR9206191.asm1 (Gibbons-Lab/2021_microbiome_course_data), a genome-scale metabolic model of an organism or community that the file does not name. It holds 21 reactions and 21 genes.
The model file names no subsystems; reactions are grouped by the subsystem or pathway that their identifiers have in BiGG, VMH, KEGG or MetaCyc, so a group may be only a fragment of its pathway.

1. Dihydroxy-acid dehydratase (2,3-dihydroxy-3-methylbutanoate) (DHAD1), EC 4.2.1.9
   (R)-2,3-Dihydroxy-3-methylbutanoate → 3-Methyl-2-oxobutanoate + H2O  (cytosol)
   Genes: k141_32_57
   Rhea 24809, 24810; KEGG R04441; MetaNetX MNXR97358

2. 2-isopropylmalate synthase (IPPS), EC 2.3.3.13
   3-Methyl-2-oxobutanoate + Acetyl-CoA + H2O → 3-Carboxy-3-hydroxy-4-methylpentanoate + CoA + H+  (cytosol)
   Genes: k141_21_2 or k141_21_5
   Rhea 21524, 21525; KEGG R01213; MetaNetX MNXR100879

3. 2-isopropylmalate hydratase (IPPMIb), EC 4.2.1.33
   2-Isopropylmaleate + H2O ⇌ 3-Carboxy-3-hydroxy-4-methylpentanoate  (cytosol)
   Genes: k141_21_3 or k141_21_4 or (k141_21_3 and k141_21_4)
   Rhea 16293, 16294; KEGG R03968; MetaNetX MNXR100826

4. Valine transaminase (VALTA), EC 2.6.1.42, 2.6.1.6
   2-Oxoglutarate + L-Valine ⇌ 3-Methyl-2-oxobutanoate + L-Glutamate  (cytosol)
   Genes: k141_33_273 or k141_85_29
   Rhea 24813, 24814; KEGG R01214; MetaNetX MNXR96230

5. Valine-pyruvate aminotransferase (VPAMTr), EC 2.6.1.66
   3-Methyl-2-oxobutanoate + L-Alanine ⇌ Pyruvate + L-Valine  (cytosol)
   Genes: k141_104_32
   Rhea 22912, 22913; KEGG R01215; MetaNetX MNXR105217

6. 2-aceto-2-hydroxybutanoate synthase (ACHBS), EC 2.2.1.6
   2-Oxobutanoate + H+ + Pyruvate → (S)-2-Aceto-2-hydroxybutanoate + CO2  (cytosol)
   Genes: k141_21_42 or k141_32_58 or k141_51_48 or k141_95_21 or (k141_21_42 and k141_51_48) or (k141_32_58 and k141_51_48)
   Rhea 27654, 27655; KEGG R08648; MetaNetX MNXR95260

7. Ketol-acid reductoisomerase (2-Acetolactate) (KARA2), EC 1.1.1.86
   (S)-2-Aceto-2-hydroxybutanoate + H+ + NADPH ⇌ (R)-2,3-Dihydroxy-3-methylpentanoate + NADP+  (cytosol)
   Genes: k141_32_61
   Rhea 13493, 13494; MetaNetX MNXR100902

8. Dihydroxy-acid dehydratase (2,3-dihydroxy-3-methylpentanoate) (DHAD2), EC 4.2.1.9
   (R)-2,3-Dihydroxy-3-methylpentanoate → (S)-3-Methyl-2-oxopentanoate + H2O  (cytosol)
   Genes: k141_32_57
   Rhea 27694, 27695; KEGG R05070; MetaNetX MNXR97359

9. Isoleucine transaminase (ILETA), EC 2.6.1.42
   2-Oxoglutarate + L-Isoleucine ⇌ (S)-3-Methyl-2-oxopentanoate + L-Glutamate  (cytosol)
   Genes: k141_33_273
   Rhea 24801, 24802; KEGG R02199; MetaNetX MNXR96228

10. Leucine transaminase (LEUTA), EC 2.6.1.42, 2.6.1.6, 2.6.1.67
   2-Oxoglutarate + L-Leucine ⇌ 4-Methyl-2-oxopentanoate + L-Glutamate  (cytosol)
   Genes: k141_33_273
   Rhea 18321, 18322; KEGG R01090; MetaNetX MNXR96229

11. Leucine transaminase (irreversible) (LEUTAi), EC 2.6.1.42, 2.6.1.6, 2.6.1.67
   4-Methyl-2-oxopentanoate + L-Glutamate → 2-Oxoglutarate + L-Leucine  (cytosol)
   Genes: k141_33_231
   Rhea 18321, 18322; KEGG R01090; MetaNetX MNXR96229

12. Acetolactate synthase (ACLS), EC 2.2.1.6
   H+ + 2 Pyruvate → (S)-2-Acetolactate + CO2  (cytosol)
   Genes: k141_21_42 or k141_32_58 or k141_51_48 or k141_95_21 or (k141_21_42 and k141_51_48) or (k141_32_58 and k141_51_48)
   Rhea 25249, 25250; KEGG R00226; MetaNetX MNXR95271

13. Ketol-acid reductoisomerase (2,3-dihydroxy-3-methylbutanoate) (KARA1), EC 1.1.1.383, 1.1.1.86
   (R)-2,3-Dihydroxy-3-methylbutanoate + NADP+ ⇌ (S)-2-Acetolactate + H+ + NADPH  (cytosol)
   Genes: k141_32_61
   Rhea 22068, 22069; KEGG R04439; MetaNetX MNXR97523

14. IBHH
   2 methylbutyraldehyde + NADH ⇌ H+ + Isobutanol + NAD+  (cytosol)
   Genes: k141_107_28

15. 3-isopropylmalate dehydrogenase (IPMD), EC 1.1.1.85
   3-Carboxy-2-hydroxy-4-methylpentanoate + NAD+ → 3-Carboxy-4-methyl-2-oxopentanoate + H+ + NADH  (cytosol)
   Genes: k141_21_6 or k141_32_64
   Rhea 10892, 10893; KEGG R04426; MetaNetX MNXR100878

16. 2-Oxo-4-methyl-3-carboxypentanoate decarboxylation (OMCDC), EC 1.1.1.85
   3-Carboxy-4-methyl-2-oxopentanoate + H+ → 4-Methyl-2-oxopentanoate + CO2  (cytosol)
   Genes: k141_21_6 or k141_32_64 (can also be spontaneous)
   Rhea 25078, 25079; KEGG R01652; MetaNetX MNXR102180

17. 3-isopropylmalate dehydratase (IPPMIa), EC 4.2.1.33
   3-Carboxy-2-hydroxy-4-methylpentanoate ⇌ 2-Isopropylmaleate + H2O  (cytosol)
   Genes: k141_21_3 or k141_21_4 or (k141_21_3 and k141_21_4)
   Rhea 10676, 10677; KEGG R04001; MetaNetX MNXR100827

18. Isovaleryl CoA synthetase (IVCS)
   3-Methylbutanoic acid + ATP + CoA → AMP + Isovaleryl-CoA + Diphosphate  (cytosol)
   Genes: k141_92_46

19. MB2CFO
   FAD + 2-methylbutanoyl-CoA → Trans-2-Methylbut-2-enoyl-CoA + FADH2 + 4 H+  (cytosol)
   Genes: k141_21_56

20. L-threonine deaminase (THRD_L), EC 4.3.1.19
   L-Threonine → 2-Oxobutanoate + Ammonium  (cytosol)
   Genes: k141_20_20 or k141_32_58 or k141_76_3
   Rhea 22108, 22109; KEGG R00996; MetaNetX MNXR104714

21. Isoleucine biosynthesi step i (ilvg)
   2-Oxobutanoate + Hydroxy ethyl Thiamin diphosphate → (S)-2-Aceto-2-hydroxybutanoate + Thiamine diphosphate  (cytosol)
   Genes: k141_32_58
   MetaNetX MNXR105294

Genes: k141_21_42, k141_32_58, k141_51_48, k141_95_21, k141_32_57, k141_107_28, k141_33_273, k141_21_6, k141_32_64, k141_21_3, k141_21_4, k141_21_2, k141_21_5, k141_92_46, k141_32_61, k141_33_231, k141_21_56, k141_20_20, k141_76_3, k141_85_29, k141_104_32